Bile acid recycling in Homo sapiens
Subsystem of workspace (SysBioChalmers/LiverCellMetabolismSimulation), a genome-scale metabolic model of Homo sapiens. It holds 33 reactions and 15 genes.

1. Steryl-Sulfatase, EC 3.1.6.2
   H+ + H2O + sulfoglycolithocholate → glycolithocholate + sulfate  (cytosol)
   Genes: STS

2. HMR_1848, EC 6.2.1.7
   AMP + choloyl-CoA + PPi ⇌ ATP + cholate + CoA  (endoplasmic reticulum)
   Genes: SLC27A5 or SLC27A2

3. HMR_1875
   cholate [compartment s] + GSH [cytosol] + HCO3- [cytosol] ⇌ cholate [cytosol] + GSH [compartment s] + HCO3- [compartment s]
   Genes: SLC7A9 or SLCO1A2 or SLCO1B3

4. HMR_1880
   cholate [compartment s] + glutathionyl-leukotriene C4 [cytosol] + HCO3- [cytosol] ⇌ cholate [cytosol] + glutathionyl-leukotriene C4 [compartment s] + HCO3- [compartment s]
   Genes: SLC7A9 or SLCO1A2 or SLCO1B3

5. HMR_1881
   cholate [compartment s] + HCO3- [cytosol] + S-glutathionyl-2-4-dinitrobenzene [cytosol] ⇌ cholate [cytosol] + HCO3- [compartment s] + S-glutathionyl-2-4-dinitrobenzene [compartment s]
   Genes: SLC7A9 or SLCO1A2 or SLCO1B3

6. HMR_1882
   cholate [compartment s] + HCO3- [cytosol] + S-glutathionyl-ethacrynic acid [cytosol] ⇌ cholate [cytosol] + HCO3- [compartment s] + S-glutathionyl-ethacrynic acid [compartment s]
   Genes: SLC7A9 or SLCO1A2 or SLCO1B3

7. HMR_1876
   glycocholate [compartment s] + GSH [cytosol] + HCO3- [cytosol] ⇌ glycocholate [cytosol] + GSH [compartment s] + HCO3- [compartment s]
   Genes: SLC7A9 or SLCO1A2 or SLCO1B3

8. HMR_1868
   ATP [cytosol] + glycocholate [cytosol] + H2O [cytosol] → ADP [cytosol] + glycocholate [compartment s] + Pi [cytosol]
   Genes: ABCB11 or ABCC3 or ABCC4 or SLC51A or SLC51B

9. HMR_1862
   glycocholate [compartment s] + Na+ [compartment s] → glycocholate [cytosol] + Na+ [cytosol]
   Genes: SLC10A1 or SLC10A2

10. HMR_1883
   glutathionyl-leukotriene C4 [cytosol] + glycocholate [compartment s] + HCO3- [cytosol] ⇌ glutathionyl-leukotriene C4 [compartment s] + glycocholate [cytosol] + HCO3- [compartment s]
   Genes: SLC7A9 or SLCO1A2 or SLCO1B3

11. HMR_1886
   chenodiol [compartment s] + glutathionyl-leukotriene C4 [cytosol] + HCO3- [cytosol] ⇌ chenodiol [cytosol] + glutathionyl-leukotriene C4 [compartment s] + HCO3- [compartment s]
   Genes: SLC7A9 or SLCO1A2 or SLCO1B3

12. HMR_1853
   2 ATP [cytosol] + chenodiol [cytosol] + 2 H2O [cytosol] → 2 ADP [cytosol] + chenodiol [compartment s] + 2 Pi [cytosol]
   Genes: ABCC2 or ABCC1

13. HMR_1864
   chenodiol [compartment s] + 2 Na+ [compartment s] → chenodiol [cytosol] + 2 Na+ [cytosol]
   Genes: SLC10A1 or SLC10A2

14. HMR_1887
   chenodiol [compartment s] + HCO3- [cytosol] + S-glutathionyl-2-4-dinitrobenzene [cytosol] ⇌ chenodiol [cytosol] + HCO3- [compartment s] + S-glutathionyl-2-4-dinitrobenzene [compartment s]
   Genes: SLC7A9 or SLCO1A2 or SLCO1B3

15. HMR_1888
   chenodiol [compartment s] + HCO3- [cytosol] + S-glutathionyl-ethacrynic acid [cytosol] ⇌ chenodiol [cytosol] + HCO3- [compartment s] + S-glutathionyl-ethacrynic acid [compartment s]
   Genes: SLC7A9 or SLCO1A2 or SLCO1B3

16. HMR_1877
   GSH [cytosol] + HCO3- [cytosol] + taurocholate [compartment s] ⇌ GSH [compartment s] + HCO3- [compartment s] + taurocholate [cytosol]
   Genes: SLC7A9 or SLCO1A2 or SLCO1B3

17. HMR_1879
   GSH [cytosol] + HCO3- [cytosol] + taurochenodeoxycholate [compartment s] ⇌ GSH [compartment s] + HCO3- [compartment s] + taurochenodeoxycholate [cytosol]
   Genes: SLC7A9 or SLCO1A2 or SLCO1B3

18. HMR_1884
   glycocholate [compartment s] + HCO3- [cytosol] + S-glutathionyl-2-4-dinitrobenzene [cytosol] ⇌ glycocholate [cytosol] + HCO3- [compartment s] + S-glutathionyl-2-4-dinitrobenzene [compartment s]
   Genes: SLC7A9 or SLCO1A2 or SLCO1B3

19. HMR_1885
   glycocholate [compartment s] + HCO3- [cytosol] + S-glutathionyl-ethacrynic acid [cytosol] ⇌ glycocholate [cytosol] + HCO3- [compartment s] + S-glutathionyl-ethacrynic acid [compartment s]
   Genes: SLC7A9 or SLCO1A2 or SLCO1B3

20. HMR_1889
   glutathionyl-leukotriene C4 [cytosol] + HCO3- [cytosol] + taurocholate [compartment s] ⇌ glutathionyl-leukotriene C4 [compartment s] + HCO3- [compartment s] + taurocholate [cytosol]
   Genes: SLC7A9 or SLCO1A2 or SLCO1B3

21. HMR_1892
   glutathionyl-leukotriene C4 [cytosol] + HCO3- [cytosol] + taurochenodeoxycholate [compartment s] ⇌ glutathionyl-leukotriene C4 [compartment s] + HCO3- [compartment s] + taurochenodeoxycholate [cytosol]
   Genes: SLC7A9 or SLCO1A2 or SLCO1B3

22. HMR_1890
   HCO3- [cytosol] + S-glutathionyl-2-4-dinitrobenzene [cytosol] + taurocholate [compartment s] ⇌ HCO3- [compartment s] + S-glutathionyl-2-4-dinitrobenzene [compartment s] + taurocholate [cytosol]
   Genes: SLC7A9 or SLCO1A2 or SLCO1B3

23. HMR_1891
   HCO3- [cytosol] + S-glutathionyl-ethacrynic acid [cytosol] + taurocholate [compartment s] ⇌ HCO3- [compartment s] + S-glutathionyl-ethacrynic acid [compartment s] + taurocholate [cytosol]
   Genes: SLC7A9 or SLCO1A2 or SLCO1B3

24. HMR_1893
   HCO3- [cytosol] + S-glutathionyl-2-4-dinitrobenzene [cytosol] + taurochenodeoxycholate [compartment s] ⇌ HCO3- [compartment s] + S-glutathionyl-2-4-dinitrobenzene [compartment s] + taurochenodeoxycholate [cytosol]
   Genes: SLC7A9 or SLCO1A2 or SLCO1B3

25. HMR_1894
   HCO3- [cytosol] + S-glutathionyl-ethacrynic acid [cytosol] + taurochenodeoxycholate [compartment s] ⇌ HCO3- [compartment s] + S-glutathionyl-ethacrynic acid [compartment s] + taurochenodeoxycholate [cytosol]
   Genes: SLC7A9 or SLCO1A2 or SLCO1B3

26. HMR_1872
   ATP [cytosol] + H2O [cytosol] + taurochenodeoxycholate [cytosol] → ADP [cytosol] + Pi [cytosol] + taurochenodeoxycholate [compartment s]
   Genes: ABCB11 or ABCC1 or ABCC3 or ABCC4 or SLC51A or SLC51B

27. HMR_1866
   2 Na+ [compartment s] + taurochenodeoxycholate [compartment s] → 2 Na+ [cytosol] + taurochenodeoxycholate [cytosol]
   Genes: SLC10A1 or SLC10A2

28. HMR_1870
   ATP [cytosol] + H2O [cytosol] + taurocholate [cytosol] → ADP [cytosol] + Pi [cytosol] + taurocholate [compartment s]
   Genes: ABCB11 or ABCC3 or ABCC4 or SLC51A or SLC51B

29. HMR_1865
   2 Na+ [compartment s] + taurocholate [compartment s] → 2 Na+ [cytosol] + taurocholate [cytosol]
   Genes: SLC10A1 or SLC10A2

30. HMR_1863
   glycocholate [compartment s] + 2 Na+ [compartment s] → glycocholate [cytosol] + 2 Na+ [cytosol]
   Genes: SLC10A1 or SLC10A2

31. HMR_1896
   ATP [cytosol] + bilirubin-bisglucuronoside [cytosol] + H2O [cytosol] → ADP [cytosol] + bilirubin-bisglucuronoside [compartment s] + Pi [cytosol]
   Genes: ABCC2 or ABCC1

32. HMR_1867
   glycochenodeoxycholate [compartment s] + 2 Na+ [compartment s] → glycochenodeoxycholate [cytosol] + 2 Na+ [cytosol]
   Genes: SLC10A1 or SLC10A2

33. HMR_1874
   ATP [cytosol] + glycochenodeoxycholate [cytosol] + H2O [cytosol] → ADP [cytosol] + glycochenodeoxycholate [compartment s] + Pi [cytosol]
   Genes: ABCB11 or ABCC3 or ABCC4 or SLC51A or SLC51B